Transport, extracellular in Roseburia hominis A2 183 (part 1 of 4)
Subsystem of AGORA2 Roseburia hominis A2 183, a genome-scale metabolic model of Roseburia hominis A2 183, version 2.01. It holds 456 reactions and 128 genes.

1. Predicted glucuronide ABC transporter (in),1-hydroxy S-ibuprofen-glucuronide
   1-hydroxy S-ibuprofen-glucuronide [extracellular space] + ATP [cytosol] + H2O [cytosol] => 1-hydroxy S-ibuprofen-glucuronide [cytosol] + ADP [cytosol] + H+ [cytosol] + phosphate [cytosol]
   Genes: 585394.18.826_59.peg or 585394.18.828_60.peg or 585394.18.829_61.peg

2. beta-glucuronidase reaction product export,1-hydroxy S-ibuprofen
   1-hydroxy S-ibuprofen [cytosol] => 1-hydroxy S-ibuprofen [extracellular space]

3. Predicted glucuronide ABC transporter 1-OH-midazolam-glucuronide
   1-OH-midazolam-glucuronide [extracellular space] + ATP [cytosol] + H2O [cytosol] => 1-OH-midazolam-glucuronide [cytosol] + ADP [cytosol] + H+ [cytosol] + phosphate [cytosol]
   Genes: 585394.18.826_59.peg or 585394.18.828_60.peg or 585394.18.829_61.peg

4. beta-glucuronidase reaction product export 1-OH-midazolam
   1-OH-midazolam [cytosol] => 1-OH-midazolam [extracellular space]

5. meso-2,6-Diaminoheptanedioate transport via proton symport, reversible
   meso-2,6-Diaminoheptanedioate [extracellular space] + H+ [extracellular space] <=> meso-2,6-Diaminoheptanedioate [cytosol] + H+ [cytosol]

6. Predicted glucuronide ABC transporter 2-hydroxy-atorvastatin-acyl-glucuronide
   2-hydroxy-atorvastatin-acyl-glucuronide [extracellular space] + ATP [cytosol] + H2O [cytosol] => 2-hydroxy-atorvastatin-acyl-glucuronide [cytosol] + ADP [cytosol] + H+ [cytosol] + phosphate [cytosol]
   Genes: 585394.18.826_59.peg or 585394.18.828_60.peg or 585394.18.829_61.peg

7. beta-glucuronidase reaction product export 2-hydroxy-atorvastatin-acid / ortho-hydroxy-atorvastatin acid
   2-hydroxy-atorvastatin-acid / ortho-hydroxy-atorvastatin acid [cytosol] => 2-hydroxy-atorvastatin-acid / ortho-hydroxy-atorvastatin acid [extracellular space]

8. Predicted glucuronide ABC transporter 2-hydroxy-atorvastatin-lactone-glucuronide
   2-hydroxy-atorvastatin-lactone-glucuronide [extracellular space] + ATP [cytosol] + H2O [cytosol] => 2-hydroxy-atorvastatin-lactone-glucuronide [cytosol] + ADP [cytosol] + H+ [cytosol] + phosphate [cytosol]
   Genes: 585394.18.826_59.peg or 585394.18.828_60.peg or 585394.18.829_61.peg

9. beta-glucuronidase reaction product export 2-hydroxy-atorvastatin-lactone / ortho-hydroxy-atorvastatin lactone
   2-hydroxy-atorvastatin-lactone / ortho-hydroxy-atorvastatin lactone [cytosol] => 2-hydroxy-atorvastatin-lactone / ortho-hydroxy-atorvastatin lactone [extracellular space]

10. Predicted glucuronide ABC transporter (in),2-hydroxy S-ibuprofen-glucuronide
   2-hydroxy S-ibuprofen-glucuronide [extracellular space] + ATP [cytosol] + H2O [cytosol] => 2-hydroxy S-ibuprofen-glucuronide [cytosol] + ADP [cytosol] + H+ [cytosol] + phosphate [cytosol]
   Genes: 585394.18.826_59.peg or 585394.18.828_60.peg or 585394.18.829_61.peg

11. beta-glucuronidase reaction product export,2-hydroxy-S-ibuprofen
   2-hydroxy-S-ibuprofen [cytosol] => 2-hydroxy-S-ibuprofen [extracellular space]

12. Predicted glucuronide ABC transporter 2-Hydroxy Carbamazepine Glucuronide
   2-Hydroxy Carbamazepine Glucuronide [extracellular space] + ATP [cytosol] + H2O [cytosol] => 2-Hydroxy Carbamazepine Glucuronide [cytosol] + ADP [cytosol] + H+ [cytosol] + phosphate [cytosol]
   Genes: 585394.18.826_59.peg or 585394.18.828_60.peg or 585394.18.829_61.peg

13. beta-glucuronidase reaction product export 2-Hydroxycarbamazepine
   2-Hydroxycarbamazepine [cytosol] => 2-Hydroxycarbamazepine [extracellular space]

14. Predicted glucuronide ABC transporter 2-Hydroxymetronidazole Glucuronide
   2-Hydroxymetronidazole Glucuronide [extracellular space] + ATP [cytosol] + H2O [cytosol] => 2-Hydroxymetronidazole Glucuronide [cytosol] + ADP [cytosol] + H+ [cytosol] + phosphate [cytosol]
   Genes: 585394.18.826_59.peg or 585394.18.828_60.peg or 585394.18.829_61.peg

15. beta-glucuronidase reaction product export 2-Hydroxymetronidazole
   2-Hydroxymetronidazole [cytosol] => 2-Hydroxymetronidazole [extracellular space]

16. Predicted glucuronide ABC transporter (in),3-hydroxy S-ibuprofen-glucuronide
   3-hydroxy S-ibuprofen-glucuronide [extracellular space] + ATP [cytosol] + H2O [cytosol] => 3-hydroxy S-ibuprofen-glucuronide [cytosol] + ADP [cytosol] + H+ [cytosol] + phosphate [cytosol]
   Genes: 585394.18.826_59.peg or 585394.18.828_60.peg or 585394.18.829_61.peg

17. beta-glucuronidase reaction product export,3-hydroxy S-ibuprofen
   3-hydroxy S-ibuprofen [cytosol] => 3-hydroxy S-ibuprofen [extracellular space]

18. beta-glucuronidase reaction product export 3-methoxy-acetaminophen
   3-methoxy-acetaminophen [cytosol] => 3-methoxy-acetaminophen [extracellular space]

19. Predicted glucuronide ABC transporter 3-Hydroxy Carbamazepine Glucuronide
   3-Hydroxy Carbamazepine Glucuronide [extracellular space] + ATP [cytosol] + H2O [cytosol] => 3-Hydroxy Carbamazepine Glucuronide [cytosol] + ADP [cytosol] + H+ [cytosol] + phosphate [cytosol]
   Genes: 585394.18.826_59.peg or 585394.18.828_60.peg or 585394.18.829_61.peg

20. beta-glucuronidase reaction product export 3-Hydroxycarbamazepine
   3-Hydroxycarbamazepine [cytosol] => 3-Hydroxycarbamazepine [extracellular space]

21. Predicted glucuronide ABC transporter 3-Hydroxydesloratadine Glucuronide
   3-Hydroxydesloratadine Glucuronide [extracellular space] + ATP [cytosol] + H2O [cytosol] => 3-Hydroxydesloratadine Glucuronide [cytosol] + ADP [cytosol] + H+ [cytosol] + phosphate [cytosol]
   Genes: 585394.18.826_59.peg or 585394.18.828_60.peg or 585394.18.829_61.peg

22. beta-glucuronidase reaction product export 3-Hydroxydesloratadine
   3-Hydroxydesloratadine [cytosol] => 3-Hydroxydesloratadine [extracellular space]

23. Predicted glucuronide ABC transporter 3-Hydroxy N-Desethylamiodarone Glucuronide (3-Hydroxy_MDEA_Glc) (M15)
   3-Hydroxy N-Desethylamiodarone Glucuronide (3-Hydroxy_MDEA_Glc) (M15) [extracellular space] + ATP [cytosol] + H2O [cytosol] => 3-Hydroxy N-Desethylamiodarone Glucuronide (3-Hydroxy_MDEA_Glc) (M15) [cytosol] + ADP [cytosol] + H+ [cytosol] + phosphate [cytosol]
   Genes: 585394.18.826_59.peg or 585394.18.828_60.peg or 585394.18.829_61.peg

24. beta-glucuronidase reaction product export 3-Hydroxy N-Desethylamiodarone (3-Hydroxy_MDEA) (M8)
   3-Hydroxy N-Desethylamiodarone (3-Hydroxy_MDEA) (M8) [cytosol] => 3-Hydroxy N-Desethylamiodarone (3-Hydroxy_MDEA) (M8) [extracellular space]

25. Predicted glucuronide ABC transporter 3-Hydroxymorphinan O-Glucuronide
   3-Hydroxymorphinan O-Glucuronide [extracellular space] + ATP [cytosol] + H2O [cytosol] => 3-Hydroxymorphinan O-Glucuronide [cytosol] + ADP [cytosol] + H+ [cytosol] + phosphate [cytosol]
   Genes: 585394.18.826_59.peg or 585394.18.828_60.peg or 585394.18.829_61.peg

26. beta-glucuronidase reaction product export 3-Hydroxymorphinan
   3-Hydroxymorphinan [cytosol] => 3-Hydroxymorphinan [extracellular space]

27. Predicted glucuronide ABC transporter 4-Dehydroxytempol 1-O-Glucuronide
   4-Dehydroxytempol 1-O-Glucuronide [extracellular space] + ATP [cytosol] + H2O [cytosol] => 4-Dehydroxytempol 1-O-Glucuronide [cytosol] + ADP [cytosol] + H+ [cytosol] + phosphate [cytosol]
   Genes: 585394.18.826_59.peg or 585394.18.828_60.peg or 585394.18.829_61.peg

28. beta-glucuronidase reaction product export 4-Dehydroxytempol
   4-Dehydroxytempol [cytosol] => 4-Dehydroxytempol [extracellular space]

29. Predicted glucuronide ABC transporter 4-OH-midazolam-glucuronide
   4-OH-midazolam-glucuronide [extracellular space] + ATP [cytosol] + H2O [cytosol] => 4-OH-midazolam-glucuronide [cytosol] + ADP [cytosol] + H+ [cytosol] + phosphate [cytosol]
   Genes: 585394.18.826_59.peg or 585394.18.828_60.peg or 585394.18.829_61.peg

30. beta-glucuronidase reaction product export 4-OH-midazolam
   4-OH-midazolam [cytosol] => 4-OH-midazolam [extracellular space]

31. Predicted glucuronide ABC transporter 4-Hydroxydiclofenac Glucuronide
   4-Hydroxydiclofenac Glucuronide [extracellular space] + ATP [cytosol] + H2O [cytosol] => 4-Hydroxydiclofenac Glucuronide [cytosol] + ADP [cytosol] + H+ [cytosol] + phosphate [cytosol]
   Genes: 585394.18.826_59.peg or 585394.18.828_60.peg or 585394.18.829_61.peg

32. beta-glucuronidase reaction product export 4-Hydroxydiclofenac
   4-Hydroxydiclofenac [cytosol] => 4-Hydroxydiclofenac [extracellular space]

33. Predicted glucuronide ABC transporter 4-Hydroxybenzyl Ketoprofen Glucuronide
   4-Hydroxybenzyl Ketoprofen Glucuronide [extracellular space] + ATP [cytosol] + H2O [cytosol] => 4-Hydroxybenzyl Ketoprofen Glucuronide [cytosol] + ADP [cytosol] + H+ [cytosol] + phosphate [cytosol]
   Genes: 585394.18.826_59.peg or 585394.18.828_60.peg or 585394.18.829_61.peg

34. beta-glucuronidase reaction product export 4-Hydroxybenzyl Ketoprofen
   4-Hydroxybenzyl Ketoprofen [cytosol] => 4-Hydroxybenzyl Ketoprofen [extracellular space]

35. Predicted glucuronide ABC transporter 4-Hydroxy Levamisole Glucuronide
   4-Hydroxy Levamisole Glucuronide [extracellular space] + ATP [cytosol] + H2O [cytosol] => 4-Hydroxy Levamisole Glucuronide [cytosol] + ADP [cytosol] + H+ [cytosol] + phosphate [cytosol]
   Genes: 585394.18.826_59.peg or 585394.18.828_60.peg or 585394.18.829_61.peg

36. beta-glucuronidase reaction product export 4-Hydroxy Levamisole (M1)
   4-Hydroxy Levamisole (M1) [cytosol] => 4-Hydroxy Levamisole (M1) [extracellular space]

37. Predicted glucuronide ABC transporter 4-Hydroxymethamphetamine Glucuronide
   4-Hydroxymethamphetamine Glucuronide [extracellular space] + ATP [cytosol] + H2O [cytosol] => 4-Hydroxymethamphetamine Glucuronide [cytosol] + ADP [cytosol] + H+ [cytosol] + phosphate [cytosol]
   Genes: 585394.18.826_59.peg or 585394.18.828_60.peg or 585394.18.829_61.peg

38. beta-glucuronidase reaction product export 4-Hydroxymethamphetamine
   4-Hydroxymethamphetamine [cytosol] => 4-Hydroxymethamphetamine [extracellular space]

39. Predicted glucuronide ABC transporter 4-Hydroxypropranolol Glucuronide
   4-Hydroxypropranolol Glucuronide [extracellular space] + ATP [cytosol] + H2O [cytosol] => 4-Hydroxypropranolol Glucuronide [cytosol] + ADP [cytosol] + H+ [cytosol] + phosphate [cytosol]
   Genes: 585394.18.826_59.peg or 585394.18.828_60.peg or 585394.18.829_61.peg

40. beta-glucuronidase reaction product export 4-Hydroxypropanolol
   4-Hydroxypropanolol [cytosol] => 4-Hydroxypropanolol [extracellular space]

41. Predicted glucuronide ABC transporter 4-Hydroxy Triazolam Glucuronide
   4-Hydroxy Triazolam Glucuronide [extracellular space] + ATP [cytosol] + H2O [cytosol] => 4-Hydroxy Triazolam Glucuronide [cytosol] + ADP [cytosol] + H+ [cytosol] + phosphate [cytosol]
   Genes: 585394.18.826_59.peg or 585394.18.828_60.peg or 585394.18.829_61.peg

42. beta-glucuronidase reaction product export 4-Hydroxytriazolam
   4-Hydroxytriazolam [cytosol] => 4-Hydroxytriazolam [extracellular space]

43. Predicted glucuronide ABC transporter 4-Hydroxyvoriconazole Glucuronide
   4-Hydroxyvoriconazole Glucuronide [extracellular space] + ATP [cytosol] + H2O [cytosol] => 4-Hydroxyvoriconazole Glucuronide [cytosol] + ADP [cytosol] + H+ [cytosol] + phosphate [cytosol]
   Genes: 585394.18.826_59.peg or 585394.18.828_60.peg or 585394.18.829_61.peg

44. beta-glucuronidase reaction product export 4-Hydroxyvoriconazole
   4-Hydroxyvoriconazole [cytosol] => 4-Hydroxyvoriconazole [extracellular space]

45. Predicted glucuronide ABC transporter 5-hydroxy-fluvastatin-glucuronide
   5-hydroxy-fluvastatin-glucuronide [extracellular space] + ATP [cytosol] + H2O [cytosol] => 5-hydroxy-fluvastatin-glucuronide [cytosol] + ADP [cytosol] + H+ [cytosol] + phosphate [cytosol]
   Genes: 585394.18.826_59.peg or 585394.18.828_60.peg or 585394.18.829_61.peg

46. beta-glucuronidase reaction product export 5-hydroxy-fluvastatin
   5-hydroxy-fluvastatin [cytosol] => 5-hydroxy-fluvastatin [extracellular space]

47. Predicted glucuronide ABC transporter 5-Hydroxy-Sulfapyridine-O-Glucuronide
   5-Hydroxy-Sulfapyridine-O-Glucuronide [extracellular space] + ATP [cytosol] + H2O [cytosol] => 5-Hydroxy-Sulfapyridine-O-Glucuronide [cytosol] + ADP [cytosol] + H+ [cytosol] + phosphate [cytosol]
   Genes: 585394.18.826_59.peg or 585394.18.828_60.peg or 585394.18.829_61.peg

48. beta-glucuronidase reaction product export 5-Hydroxy-Sulfapyridine
   5-Hydroxy-Sulfapyridine [cytosol] => 5-Hydroxy-Sulfapyridine [extracellular space]

49. Predicted glucuronide ABC transporter 6-beta-OH-gliclazide-glucuronide
   6-beta-OH-gliclazide-glucuronide [extracellular space] + ATP [cytosol] + H2O [cytosol] => 6-beta-OH-gliclazide-glucuronide [cytosol] + ADP [cytosol] + H+ [cytosol] + phosphate [cytosol]
   Genes: 585394.18.826_59.peg or 585394.18.828_60.peg or 585394.18.829_61.peg

50. beta-glucuronidase reaction product export 6-beta-OH-gliclazide
   6-beta-OH-gliclazide [cytosol] => 6-beta-OH-gliclazide [extracellular space]

51. Predicted glucuronide ABC transporter 6-hydroxy-fluvastatin-glucuronide
   6-hydroxy-fluvastatin-glucuronide [extracellular space] + ATP [cytosol] + H2O [cytosol] => 6-hydroxy-fluvastatin-glucuronide [cytosol] + ADP [cytosol] + H+ [cytosol] + phosphate [cytosol]
   Genes: 585394.18.826_59.peg or 585394.18.828_60.peg or 585394.18.829_61.peg

52. beta-glucuronidase reaction product export 6-hydroxy-fluvastatin
   6-hydroxy-fluvastatin [cytosol] => 6-hydroxy-fluvastatin [extracellular space]

53. Predicted glucuronide ABC transporter (in),7-beta-OH-gliclazide-glucuronide
   7-beta-OH-gliclazide-glucuronide [extracellular space] + ATP [cytosol] + H2O [cytosol] => 7-beta-OH-gliclazide-glucuronide [cytosol] + ADP [cytosol] + H+ [cytosol] + phosphate [cytosol]
   Genes: 585394.18.826_59.peg or 585394.18.828_60.peg or 585394.18.829_61.peg

54. beta-glucuronidase reaction product export,7-beta-OH-gliclazide
   7-beta-OH-gliclazide [cytosol] => 7-beta-OH-gliclazide [extracellular space]

55. Predicted glucuronide ABC transporter 7-hydroxy-Efavirenz Glucuronide
   7-hydroxy-Efavirenz Glucuronide [extracellular space] + ATP [cytosol] + H2O [cytosol] => 7-hydroxy-Efavirenz Glucuronide [cytosol] + ADP [cytosol] + H+ [cytosol] + phosphate [cytosol]
   Genes: 585394.18.826_59.peg or 585394.18.828_60.peg or 585394.18.829_61.peg

56. beta-glucuronidase reaction product export 7-hydroxy-Efavirenz
   7-hydroxy-Efavirenz [cytosol] => 7-hydroxy-Efavirenz [extracellular space]

57. Predicted glucuronide ABC transporter 8,14-Dihydroxyefavirenz Glucuronide
   8,14-Dihydroxyefavirenz Glucuronide [extracellular space] + ATP [cytosol] + H2O [cytosol] => 8,14-Dihydroxyefavirenz Glucuronide [cytosol] + ADP [cytosol] + H+ [cytosol] + phosphate [cytosol]
   Genes: 585394.18.826_59.peg or 585394.18.828_60.peg or 585394.18.829_61.peg

58. beta-glucuronidase reaction product export 8 14-Dihydroxyefavirenz
   8,14-Dihydroxyefavirenz [cytosol] => 8,14-Dihydroxyefavirenz [extracellular space]

59. Predicted glucuronide ABC transporter 8-hydroxy-Efavirenz Glucuronide
   8-hydroxy-Efavirenz Glucuronide [extracellular space] + ATP [cytosol] + H2O [cytosol] => 8-hydroxy-Efavirenz Glucuronide [cytosol] + ADP [cytosol] + H+ [cytosol] + phosphate [cytosol]
   Genes: 585394.18.826_59.peg or 585394.18.828_60.peg or 585394.18.829_61.peg

60. beta-glucuronidase reaction product export 8-hydroxy-Efavirenz
   8-hydroxy-Efavirenz [cytosol] => 8-hydroxy-Efavirenz [extracellular space]

61. Acetaldehyde Reversible Transport
   Acetaldehyde [extracellular space] <=> Acetaldehyde [cytosol]
   MetaNetX MNXR95212

62. N-Acetyl-D-glucosamine transport via PEP:Pyr PTS, EC 2.7.1.69
   N-acetyl-D-glucosamine [extracellular space] + Phosphoenolpyruvate [cytosol] => N-acetyl-D-glucosamine 6-phosphate(2-) [cytosol] + Pyruvate [cytosol]
   Genes: g.26995.CDS.1753 and (g.26995.CDS.1646 or g.26995.CDS.2439) and g.26995.CDS.1517 and unknown gene
   MetaNetX MNXR81468

63. Predicted glucuronide ABC transporter Acetaminophen glucuronide
   Acetaminophen glucuronide [extracellular space] + ATP [cytosol] + H2O [cytosol] => Acetaminophen glucuronide [cytosol] + ADP [cytosol] + H+ [cytosol] + phosphate [cytosol]
   Genes: 585394.18.826_59.peg or 585394.18.828_60.peg or 585394.18.829_61.peg

64. Predicted glucuronide ABC transporter Acetaminophen Glucuronide
   Acetaminophen Glucuronide [extracellular space] + ATP [cytosol] + H2O [cytosol] => Acetaminophen Glucuronide [cytosol] + ADP [cytosol] + H+ [cytosol] + phosphate [cytosol]
   Genes: 585394.18.826_59.peg or 585394.18.828_60.peg or 585394.18.829_61.peg

65. beta-glucuronidase reaction product export Acetaminophen
   acetaminophen/ paracetamol [cytosol] => acetaminophen/ paracetamol [extracellular space]

66. Predicted glucuronide ABC transporter Acetyl 4-Aminobenzoylglycine Glucuronide
   Acetyl 4-Aminobenzoylglycine Glucuronide [extracellular space] + ATP [cytosol] + H2O [cytosol] => Acetyl 4-Aminobenzoylglycine Glucuronide [cytosol] + ADP [cytosol] + H+ [cytosol] + phosphate [cytosol]
   Genes: 585394.18.826_59.peg or 585394.18.828_60.peg or 585394.18.829_61.peg

67. beta-glucuronidase reaction product export Acetyl 4-Aminobenzoylglycine
   Acetyl 4-Aminobenzoylglycine [cytosol] => Acetyl 4-Aminobenzoylglycine [extracellular space]

68. acetate transporter
   Acetate [extracellular space] <=> Acetate [cytosol]

69. Adenosylcobalamin transport via ABC system
   Adenosylcobalamin [extracellular space] + ATP [cytosol] + H2O [cytosol] => Adenosylcobalamin [cytosol] + ADP [cytosol] + H+ [cytosol] + phosphate [cytosol]
   Genes: 585394.18.18_56.peg or 585394.18.1813_54.peg or 585394.18.1814_56.peg or 585394.18.1815_55.peg
   MetaNetX MNXR79875

70. L-alanyl-L-aspartate transport via ABC system
   L-alanyl-L-aspartate [extracellular space] + ATP [cytosol] + H2O [cytosol] => ADP [cytosol] + L-alanyl-L-aspartate [cytosol] + H+ [cytosol] + phosphate [cytosol]
   Genes: g.26995.CDS.2848 or (g.26995.CDS.611 or g.26995.CDS.393) or (g.26995.CDS.271 or g.26995.CDS.936) or (g.26995.CDS.21 or g.26995.CDS.378) or (g.26995.CDS.642 or g.26995.CDS.292)
   MetaNetX MNXR66728

71. L-alanyl-L-glutamine transport via ABC system
   L-alanyl-L-glutamine [extracellular space] + ATP [cytosol] + H2O [cytosol] => ADP [cytosol] + L-alanyl-L-glutamine [cytosol] + H+ [cytosol] + phosphate [cytosol]
   Genes: g.26995.CDS.2848 or (g.26995.CDS.611 or g.26995.CDS.393) or (g.26995.CDS.271 or g.26995.CDS.936) or (g.26995.CDS.21 or g.26995.CDS.378) or (g.26995.CDS.642 or g.26995.CDS.292)
   MetaNetX MNXR66733

72. L-alanyl-L-glutamate transport via ABC system
   L-alanyl-L-glutamate [extracellular space] + ATP [cytosol] + H2O [cytosol] => ADP [cytosol] + L-alanyl-L-glutamate [cytosol] + H+ [cytosol] + phosphate [cytosol]
   Genes: g.26995.CDS.2848 or (g.26995.CDS.611 or g.26995.CDS.393) or (g.26995.CDS.271 or g.26995.CDS.936) or (g.26995.CDS.21 or g.26995.CDS.378) or (g.26995.CDS.642 or g.26995.CDS.292)
   MetaNetX MNXR27782

73. L-alanylglycine transport via ABC system
   L-alanylglycine [extracellular space] + ATP [cytosol] + H2O [cytosol] => ADP [cytosol] + L-alanylglycine [cytosol] + H+ [cytosol] + phosphate [cytosol]
   Genes: g.26995.CDS.2848 or (g.26995.CDS.611 or g.26995.CDS.393) or (g.26995.CDS.271 or g.26995.CDS.936) or (g.26995.CDS.21 or g.26995.CDS.378) or (g.26995.CDS.642 or g.26995.CDS.292)
   MetaNetX MNXR66734

74. L-alanyl-L-histidine transport via ABC system
   L-alanyl-L-histidine [extracellular space] + ATP [cytosol] + H2O [cytosol] => ADP [cytosol] + L-alanyl-L-histidine [cytosol] + H+ [cytosol] + phosphate [cytosol]
   Genes: g.26995.CDS.2848 or (g.26995.CDS.611 or g.26995.CDS.393) or (g.26995.CDS.271 or g.26995.CDS.936) or (g.26995.CDS.21 or g.26995.CDS.378) or (g.26995.CDS.642 or g.26995.CDS.292)
   MetaNetX MNXR66735

75. L-alanyl-L-leucine transport via ABC system
   L-alanyl-L-leucine [extracellular space] + ATP [cytosol] + H2O [cytosol] => ADP [cytosol] + L-alanyl-L-leucine [cytosol] + H+ [cytosol] + phosphate [cytosol]
   Genes: g.26995.CDS.2848 or (g.26995.CDS.611 or g.26995.CDS.393) or (g.26995.CDS.271 or g.26995.CDS.936) or (g.26995.CDS.21 or g.26995.CDS.378) or (g.26995.CDS.642 or g.26995.CDS.292)
   MetaNetX MNXR66736

76. L-alanyl-L-threonine transport via ABC system
   L-alanyl-L-threonine [extracellular space] + ATP [cytosol] + H2O [cytosol] => ADP [cytosol] + L-alanyl-L-threonine [cytosol] + H+ [cytosol] + phosphate [cytosol]
   Genes: g.26995.CDS.2848 or (g.26995.CDS.611 or g.26995.CDS.393) or (g.26995.CDS.271 or g.26995.CDS.936) or (g.26995.CDS.21 or g.26995.CDS.378) or (g.26995.CDS.642 or g.26995.CDS.292)
   MetaNetX MNXR79909

77. L-Alanine Reversible Transport via Proton Symport
   L-alanine [extracellular space] + H+ [extracellular space] <=> L-alanine [cytosol] + H+ [cytosol]
   MetaNetX MNXR95704

78. Predicted glucuronide ABC transporter 4-Hydroxyalprazolam Glucuronide
   4-Hydroxyalprazolam Glucuronide [extracellular space] + ATP [cytosol] + H2O [cytosol] => ADP [cytosol] + 4-Hydroxyalprazolam Glucuronide [cytosol] + H+ [cytosol] + phosphate [cytosol]
   Genes: 585394.18.826_59.peg or 585394.18.828_60.peg or 585394.18.829_61.peg

79. beta-glucuronidase reaction product export 4-Hydroxyalprazolam
   4-Hydroxyalprazolam [cytosol] => 4-Hydroxyalprazolam [extracellular space]

80. Predicted glucuronide ABC transporter Alpha-Hydroxyalprazolam Glucuronide
   Alpha-Hydroxyalprazolam Glucuronide [extracellular space] + ATP [cytosol] + H2O [cytosol] => ADP [cytosol] + Alpha-Hydroxyalprazolam Glucuronide [cytosol] + H+ [cytosol] + phosphate [cytosol]
   Genes: 585394.18.826_59.peg or 585394.18.828_60.peg or 585394.18.829_61.peg

81. beta-glucuronidase reaction product export Alpha-Hydroxyalprazolam
   Alpha-Hydroxyalprazolam [cytosol] => Alpha-Hydroxyalprazolam [extracellular space]

82. Predicted glucuronide ABC transporter Desmethylalfentanil Glucuronide (AM14 Glucuronide)
   Desmethylalfentanil Glucuronide (AM14 Glucuronide) [extracellular space] + ATP [cytosol] + H2O [cytosol] => ADP [cytosol] + Desmethylalfentanil Glucuronide (AM14 Glucuronide) [cytosol] + H+ [cytosol] + phosphate [cytosol]
   Genes: 585394.18.826_59.peg or 585394.18.828_60.peg or 585394.18.829_61.peg

83. beta-glucuronidase reaction product export Desmethylalfentanil (AM14)
   Desmethylalfentanil (AM14) [cytosol] => Desmethylalfentanil (AM14) [extracellular space]

84. beta-glucuronidase reaction product export AM1c (cyclosporine)
   AM1c (cyclosporine) [cytosol] => AM1c (cyclosporine) [extracellular space]

85. Predicted glucuronide ABC transporter AM1c-glucuronide (cyclosporine)
   AM1c-glucuronide (cyclosporine) [extracellular space] + ATP [cytosol] + H2O [cytosol] => ADP [cytosol] + AM1c-glucuronide (cyclosporine) [cytosol] + H+ [cytosol] + phosphate [cytosol]
   Genes: 585394.18.826_59.peg or 585394.18.828_60.peg or 585394.18.829_61.peg

86. Predicted glucuronide ABC transporter N-(4-Hydroxyphenyl)Propanamide Glucuronide (AM5 Glucuronide)
   N-(4-Hydroxyphenyl)Propanamide Glucuronide (AM5 Glucuronide) [extracellular space] + ATP [cytosol] + H2O [cytosol] => ADP [cytosol] + N-(4-Hydroxyphenyl)Propanamide Glucuronide (AM5 Glucuronide) [cytosol] + H+ [cytosol] + phosphate [cytosol]
   Genes: 585394.18.826_59.peg or 585394.18.828_60.peg or 585394.18.829_61.peg

87. beta-glucuronidase reaction product export N-(4-Hydroxyphenyl)Propanamide (AM5)
   N-(4-Hydroxyphenyl)Propanamide (AM5) [cytosol] => N-(4-Hydroxyphenyl)Propanamide (AM5) [extracellular space]

88. Predicted glucuronide ABC transporter Desmethylnoralfentanil Glucuronide (AM6 Glucuronide)
   Desmethylnoralfentanil Glucuronide (AM6 Glucuronide) [extracellular space] + ATP [cytosol] + H2O [cytosol] => ADP [cytosol] + Desmethylnoralfentanil Glucuronide (AM6 Glucuronide) [cytosol] + H+ [cytosol] + phosphate [cytosol]
   Genes: 585394.18.826_59.peg or 585394.18.828_60.peg or 585394.18.829_61.peg

89. beta-glucuronidase reaction product export Desmethylnoralfentanil (AM6)
   Desmethylnoralfentanil (AM6) [cytosol] => Desmethylnoralfentanil (AM6) [extracellular space]

90. Predicted glucuronide ABC transporter Carboxylamiodarone Glucuronide (M19)
   Carboxylamiodarone Glucuronide (M19) [extracellular space] + ATP [cytosol] + H2O [cytosol] => ADP [cytosol] + Carboxylamiodarone Glucuronide (M19) [cytosol] + H+ [cytosol] + phosphate [cytosol]
   Genes: 585394.18.826_59.peg or 585394.18.828_60.peg or 585394.18.829_61.peg

91. beta-glucuronidase reaction product export Carboxylamiodarone (M12)
   Carboxylamiodarone (M12) [cytosol] => Carboxylamiodarone (M12) [extracellular space]

92. Predicted glucuronide ABC transporter Amiodarone Glucuronide (M16)
   Amiodarone Glucuronide (M16) [extracellular space] + ATP [cytosol] + H2O [cytosol] => ADP [cytosol] + Amiodarone Glucuronide (M16) [cytosol] + H+ [cytosol] + phosphate [cytosol]
   Genes: 585394.18.826_59.peg or 585394.18.828_60.peg or 585394.18.829_61.peg

93. beta-glucuronidase reaction product export Amiodarone
   Amiodarone [cytosol] => Amiodarone [extracellular space]

94. Predicted glucuronide ABC transporter Amantadine M6 Glucuronide
   Amantadine M6 Glucuronide [extracellular space] + ATP [cytosol] + H2O [cytosol] => ADP [cytosol] + Amantadine M6 Glucuronide [cytosol] + H+ [cytosol] + phosphate [cytosol]
   Genes: 585394.18.826_59.peg or 585394.18.828_60.peg or 585394.18.829_61.peg

95. beta-glucuronidase reaction product export Oxidation Product Of M3 M6
   Oxidation Product Of M3 M6 [cytosol] => Oxidation Product Of M3 M6 [extracellular space]

96. Predicted glucuronide ABC transporter 4-Aminobenzoylglycine Glucuronide
   4-Aminobenzoylglycine Glucuronide [extracellular space] + ATP [cytosol] + H2O [cytosol] => ADP [cytosol] + 4-Aminobenzoylglycine Glucuronide [cytosol] + H+ [cytosol] + phosphate [cytosol]
   Genes: 585394.18.826_59.peg or 585394.18.828_60.peg or 585394.18.829_61.peg

97. beta-glucuronidase reaction product export 4-Aminobenzoylglycine
   4-Aminobenzoylglycine [cytosol] => 4-Aminobenzoylglycine [extracellular space]

98. arbutin transport via PEP:Pyr PTS
   Arbutin [extracellular space] + Phosphoenolpyruvate [cytosol] => Arbutin 6-phosphate [cytosol] + Pyruvate [cytosol]
   Genes: (g.26995.CDS.1646 or g.26995.CDS.2439) and unknown gene and g.26995.CDS.1517 and unknown gene and g.26995.CDS.1624
   MetaNetX MNXR27756

99. L-arabinose transport via ABC system, EC 3.6.3.17
   L-arabinose [extracellular space] + ATP [cytosol] + H2O [cytosol] => ADP [cytosol] + L-arabinose [cytosol] + H+ [cytosol] + phosphate [cytosol]
   Genes: g.26995.CDS.1290 or (unknown gene and g.26995.CDS.1674 and g.26995.CDS.1780) or unknown genes and g.26995.CDS.270)
   MetaNetX MNXR774

100. beta-glucuronidase reaction product export atorvastatin-acid
   atorvastatin-acid [cytosol] => atorvastatin-acid [extracellular space]

101. Predicted glucuronide ABC transporter atorvastatin-acyl-glucuronide / G2
   ATP [cytosol] + atorvastatin-acyl-glucuronide / G2 [extracellular space] + H2O [cytosol] => ADP [cytosol] + atorvastatin-acyl-glucuronide / G2 [cytosol] + H+ [cytosol] + phosphate [cytosol]
   Genes: 585394.18.826_59.peg or 585394.18.828_60.peg or 585394.18.829_61.peg

102. Predicted glucuronide ABC transporter atorvastatin-ether-glucuronide -G1
   ATP [cytosol] + atorvastatin-ether-glucuronide -G1 [extracellular space] + H2O [cytosol] => ADP [cytosol] + atorvastatin-ether-glucuronide -G1 [cytosol] + H+ [cytosol] + phosphate [cytosol]
   Genes: 585394.18.826_59.peg or 585394.18.828_60.peg or 585394.18.829_61.peg

103. Predicted glucuronide ABC transporter atorvastatin-lactone-ether-glucuronide / G3
   ATP [cytosol] + atorvastatin-lactone-ether-glucuronide / G3 [extracellular space] + H2O [cytosol] => ADP [cytosol] + atorvastatin-lactone-ether-glucuronide / G3 [cytosol] + H+ [cytosol] + phosphate [cytosol]
   Genes: 585394.18.826_59.peg or 585394.18.828_60.peg or 585394.18.829_61.peg

104. beta-glucuronidase reaction product export atorvastatin-lactone
   atorvastatin-lactone [cytosol] => atorvastatin-lactone [extracellular space]

105. Predicted glucuronide ABC transporter Bis-(P-Hydroxy-Phenyl)-Pyridyl-2-Methane Glucuronide
   ATP [cytosol] + Bis-(P-Hydroxy-Phenyl)-Pyridyl-2-Methane Glucuronide [extracellular space] + H2O [cytosol] => ADP [cytosol] + Bis-(P-Hydroxy-Phenyl)-Pyridyl-2-Methane Glucuronide [cytosol] + H+ [cytosol] + phosphate [cytosol]
   Genes: 585394.18.826_59.peg or 585394.18.828_60.peg or 585394.18.829_61.peg

106. beta-glucuronidase reaction product export (Bis-(P-Hydroxyphenyl)-Pyridyl-2-Methane
   (Bis-(P-Hydroxyphenyl)-Pyridyl-2-Methane [cytosol] => (Bis-(P-Hydroxyphenyl)-Pyridyl-2-Methane [extracellular space]

107. beta-glucuronidase reaction product export BILR 355
   BILR 355 [cytosol] => BILR 355 [extracellular space]

108. Predicted glucuronide ABC transporter BILR M10
   ATP [cytosol] + BILR M10 [extracellular space] + H2O [cytosol] => ADP [cytosol] + BILR M10 [cytosol] + H+ [cytosol] + phosphate [cytosol]
   Genes: 585394.18.826_59.peg or 585394.18.828_60.peg or 585394.18.829_61.peg

109. Predicted glucuronide ABC transporter BILR M12
   ATP [cytosol] + BILR M12 [extracellular space] + H2O [cytosol] => ADP [cytosol] + BILR M12 [cytosol] + H+ [cytosol] + phosphate [cytosol]
   Genes: 585394.18.826_59.peg or 585394.18.828_60.peg or 585394.18.829_61.peg